starch degradation V in an organism or community that the file does not name
Subsystem of C_beijerinckii_791 (DriesClose/Validation-PaRMMoSaHN), a genome-scale metabolic model of an organism or community that the file does not name. It holds 12 reactions and 8 genes.

1. D-Ribose 1,5-phosphomutase, EC 5.4.2.7, 2.7.5.6
   Ribose 1-phosphate <=> ribose-5-phosphate  (cytosol)
   Genes: HFBJIN_05355 or HFBJIN_16230

2. alpha-D-Hexose 1-phosphate 1,6-phosphomutase, EC 5.4.2.2, 2.7.5.1
   alpha-D-Hexose 1-phosphate <=> alpha-D-Hexose 6-phosphate  (cytosol)
   Genes: HFBJIN_05355

3. 1,4-alpha-D-Glucan:orthophosphate alpha-D-glucosyltransferase, EC 2.4.1.1
   Phosphate + Starch => Glucose-1-phosphate + Amylose  (cytosol)
   Genes: HFBJIN_01435 or HFBJIN_05040 or HFBJIN_25100

4. alpha-D-Glucose 1-phosphate 1,6-phosphomutase, EC 5.4.2.2, 2.7.5.1
   Glucose-1-phosphate <=> D-glucose-6-phosphate  (cytosol)
   Genes: HFBJIN_05355

5. glycogen phosphorylase, EC 2.4.1.1
   Phosphate + branching glycogen <=> Glucose-1-phosphate + glycogen(n-1)branch  (cytosol)
   Genes: HFBJIN_01435 or HFBJIN_05040 or HFBJIN_25100

6. alpha-D-glucose 1,6-phosphomutase, EC 5.4.2.2, 2.7.5.1
   Glucose-1-phosphate <=> beta-D-Glucose 6-phosphate  (cytosol)
   Genes: HFBJIN_05355

7. Amylomaltase (maltotriose), EC 2.4.1.25, 2.4.1.3
   Maltose + Amylotriose <=> D-Glucose + Maltotetraose  (cytosol)
   Genes: HFBJIN_01310 or HFBJIN_05035 or HFBJIN_24085

8. Amylomaltase (maltotetraose), EC 2.4.1.25, 2.4.1.3
   Maltose + Maltotetraose <=> D-Glucose + Maltopentaose  (cytosol)
   Genes: HFBJIN_01310 or HFBJIN_05035 or HFBJIN_24085

9. Amylomaltase (maltopentaose), EC 2.4.1.25, 2.4.1.3
   Maltose + Maltopentaose <=> D-Glucose + Maltohexaose  (cytosol)
   Genes: HFBJIN_01310 or HFBJIN_05035 or HFBJIN_24085

10. Amylomaltase (maltohexaose), EC 2.4.1.25, 2.4.1.3
   Maltose + Maltohexaose <=> D-Glucose + Maltoheptaose  (cytosol)
   Genes: HFBJIN_01310 or HFBJIN_05035 or HFBJIN_24085

11. D-Ribose 1,5-phosphomutase, EC 5.4.2.7, 2.7.5.6
   Ribose 1-phosphate <=> alpha-D-Ribose 5-phosphate  (cytosol)
   Genes: HFBJIN_05355 or HFBJIN_16230

12. R06185, EC 2.4.1.1
   Phosphate + Dextrin => Glucose-1-phosphate + Amylose  (cytosol)
   Genes: HFBJIN_01435 or HFBJIN_05040 or HFBJIN_25100

Genes: HFBJIN_05355, HFBJIN_16230, HFBJIN_01435, HFBJIN_05040, HFBJIN_25100, HFBJIN_01310, HFBJIN_05035, HFBJIN_24085